Pathway: Biosynthesis of amino acids - Wolbachia endosymbiont of Dipetalonema caudispina
KEGG pathway weu01230
Organism: Wolbachia endosymbiont of Dipetalonema caudispina (Prokaryotes > Bacteria > Alphaproteobacteria > Wolbachia)
The steps and any description are KEGG's general ones. This genome's genes are matched to them by orthology.
Class: Pathway map

This map presents a modular architecture of the biosynthesis pathways of twenty amino acids, which may be viewed as consisting of the core part and its extensions. The core part is the KEGG module for conversion of three-carbon compounds from glyceraldehyde-3P to pyruvate, together with the pathways around serine and glycine. This KEGG module is the most conserved one in the KEGG MODULE database and is found in almost all the completely sequenced genomes. The extensions are the pathways containing the reaction modules RM001, RM033, RM032, and RM002 for biosynthesis of branched-chain amino acids (left) and basic amino acids (bottom), and the pathways for biosynthesis of histidine and aromatic amino acids (top right). It is interesting to note that the so-called essential amino acids that cannot be synthesized in human and other organisms generally appear in these extensions. Furthermore, the bottom extension of basic amino acids appears to be most divergent containing multiple pathways for lysine biosynthesis and multiple gene sets for arginine biosynthesis.

Citrate cycle, first carbon oxidation, oxaloacetate => 2-oxoglutarate (module M00010, complete in this genome):
1) Oxaloacetate + Acetyl-CoA => Citrate. Citrate + CoA <=> Acetyl-CoA + H2O + Oxaloacetate (R00351, EC 2.3.3.1). Catalysed by citrate synthase: GOY14_01815.
2) Citrate => Isocitrate. Citrate <=> cis-Aconitate + H2O (R01325, EC 4.2.1.3). Catalysed by aconitate hydratase: acnA (GOY14_00935). Then: Isocitrate <=> cis-Aconitate + H2O (R01900, EC 4.2.1.3). Catalysed by aconitate hydratase: acnA. Alternatively: Citrate <=> Isocitrate (R01324, EC 4.2.1.3). Catalysed by aconitate hydratase: acnA.
3) Isocitrate => 2-Oxoglutarate. Isocitrate + NADP+ <=> Oxalosuccinate + NADPH + H+ (R01899, EC 1.1.1.42). Catalysed by isocitrate dehydrogenase: icd (GOY14_00690). Then: Oxalosuccinate <=> 2-Oxoglutarate + CO2 (R00268, EC 1.1.1.42). Catalysed by isocitrate dehydrogenase: icd. Alternatively: Isocitrate + NADP+ <=> 2-Oxoglutarate + CO2 + NADPH + H+ (R00267, EC 1.1.1.42). Catalysed by isocitrate dehydrogenase: icd.

Lysine biosynthesis, succinyl-DAP pathway, aspartate => lysine (module M00016, partly present):
1) L-Aspartate => 4-Phospho-L-aspartate. ATP + L-Aspartate <=> ADP + 4-Phospho-L-aspartate (R00480, EC 2.7.2.4). Catalysed by aspartate kinase: GOY14_01180.
2) 4-Phospho-L-aspartate => L-Aspartate 4-semialdehyde. L-Aspartate 4-semialdehyde + Orthophosphate + NADP+ <=> 4-Phospho-L-aspartate + NADPH + H+ (R02291, EC 1.2.1.11). Catalysed by aspartate-semialdehyde dehydrogenase: GOY14_00420.
3) L-Aspartate 4-semialdehyde => (2S,4S)-4-Hydroxy-2,3,4,5-tetrahydrodipicolinate. L-Aspartate 4-semialdehyde + Pyruvate <=> (2S,4S)-4-Hydroxy-2,3,4,5-tetrahydrodipicolinate + H2O (R10147, EC 4.3.3.7). Catalysed by 4-hydroxy-tetrahydrodipicolinate synthase: GOY14_00920.
4) (2S,4S)-4-Hydroxy-2,3,4,5-tetrahydrodipicolinate => 2,3,4,5-Tetrahydrodipicolinate. 2,3,4,5-Tetrahydrodipicolinate + NAD+ + H2O <=> (2S,4S)-4-Hydroxy-2,3,4,5-tetrahydrodipicolinate + NADH + H+ (R04198, EC 1.17.1.8). Catalysed by 4-hydroxy-tetrahydrodipicolinate reductase: GOY14_01650. Alternatively: 2,3,4,5-Tetrahydrodipicolinate + NADP+ + H2O <=> (2S,4S)-4-Hydroxy-2,3,4,5-tetrahydrodipicolinate + NADPH + H+ (R04199, EC 1.17.1.8). Catalysed by 4-hydroxy-tetrahydrodipicolinate reductase: GOY14_01650.
5) 2,3,4,5-Tetrahydrodipicolinate => N-Succinyl-2-L-amino-6-oxoheptanedioate. Succinyl-CoA + 2,3,4,5-Tetrahydrodipicolinate + H2O <=> CoA + N-Succinyl-2-L-amino-6-oxoheptanedioate (R04365, EC 2.3.1.117). Catalysed by 2,3,4,5-tetrahydropyridine-2,6-dicarboxylate N-succinyltransferase: dapD (GOY14_02715).
6) N-Succinyl-2-L-amino-6-oxoheptanedioate => N-Succinyl-LL-2,6-diaminoheptanedioate. N-Succinyl-LL-2,6-diaminoheptanedioate + 2-Oxoglutarate <=> N-Succinyl-2-L-amino-6-oxoheptanedioate + L-Glutamate (R04475, EC 2.6.1.17). Catalysed by acetylornithine/N-succinyldiaminopimelate aminotransferase: GOY14_00320.
7) N-Succinyl-LL-2,6-diaminoheptanedioate => LL-2,6-Diaminoheptanedioate. N-Succinyl-LL-2,6-diaminoheptanedioate + H2O <=> Succinate + LL-2,6-Diaminoheptanedioate (R02734, EC 3.5.1.18). Catalysed by succinyl-diaminopimelate desuccinylase: dapE (GOY14_02490).
8) LL-2,6-Diaminoheptanedioate <=> meso-2,6-Diaminoheptanedioate (R02735, EC 5.1.1.7). Catalysed by diaminopimelate epimerase: dapF (GOY14_01855).
9) meso-2,6-Diaminoheptanedioate => L-Lysine. Reaction R00451. No gene is listed for this step.

Glycolysis, core module involving three-carbon compounds (module M00002, partly present):
1) Glycerone phosphate <=> D-Glyceraldehyde 3-phosphate. D-Glyceraldehyde 3-phosphate <=> Glycerone phosphate (R01015, EC 5.3.1.1). Catalysed by triosephosphate isomerase (TIM): GOY14_00195.
2) D-Glyceraldehyde 3-phosphate <=> 3-Phospho-D-glyceroyl phosphate. D-Glyceraldehyde 3-phosphate + Orthophosphate + NAD+ <=> 3-Phospho-D-glyceroyl phosphate + NADH + H+ (R01061, EC 1.2.1.12). Catalysed by glyceraldehyde 3-phosphate dehydrogenase (phosphorylating): gap (GOY14_01975).
3) 3-Phospho-D-glyceroyl phosphate <=> 3-Phospho-D-glycerate. ATP + 3-Phospho-D-glycerate <=> ADP + 3-Phospho-D-glyceroyl phosphate (R01512, EC 2.7.2.3). Catalysed by phosphoglycerate kinase: pgk (GOY14_02765).
4) 3-Phospho-D-glycerate <=> 2-Phospho-D-glycerate. 2-Phospho-D-glycerate <=> 3-Phospho-D-glycerate (R01518, EC 5.4.2.12). Catalysed by 2,3-bisphosphoglycerate-independent phosphoglycerate mutase: GOY14_03220.
5) 2-Phospho-D-glycerate <=> Phosphoenolpyruvate. 2-Phospho-D-glycerate <=> Phosphoenolpyruvate + H2O (R00658, EC 4.2.1.11). Catalysed by enolase 1/2/3: GOY14_03240.
6) Phosphoenolpyruvate => Pyruvate. Reaction R00200. No gene is listed for this step.

Pentose phosphate pathway, non-oxidative phase, fructose-6P => ribose-5P (module M00007, partly present):
1) D-Fructose 6-phosphate + D-Glyceraldehyde 3-phosphate <=> D-Erythrose 4-phosphate + D-Xylulose 5-phosphate (R01067, EC 2.2.1.1). Catalysed by transketolase: tkt (GOY14_01350).
2) D-Erythrose 4-phosphate + D-Fructose 6-phosphate <=> Sedoheptulose 7-phosphate + D-Glyceraldehyde 3-phosphate. Sedoheptulose 7-phosphate + D-Glyceraldehyde 3-phosphate <=> D-Erythrose 4-phosphate + D-Fructose 6-phosphate (R08575, EC 2.2.1.2). Catalysed by transaldolase: GOY14_02775.
3) Sedoheptulose 7-phosphate + D-Glyceraldehyde 3-phosphate <=> D-Ribose 5-phosphate + D-Xylulose 5-phosphate (R01641, EC 2.2.1.1). Catalysed by transketolase: tkt.
4) D-Xylulose 5-phosphate <=> D-Ribulose 5-phosphate. D-Ribulose 5-phosphate <=> D-Xylulose 5-phosphate (R01529, EC 5.1.3.1). Catalysed by ribulose-phosphate 3-epimerase: rpe (GOY14_01115).
5) D-Ribulose 5-phosphate <=> D-Ribose 5-phosphate. Reaction R01056. No gene is listed for this step.

Further reactions:
* L-Cystathionine => L-Homocysteine. L-Cystathionine + H2O <=> L-Homocysteine + Ammonia + Pyruvate (R01286, EC 4.4.1.13). Catalysed by cysteine-S-conjugate beta-lyase: metC (GOY14_01960).
* N-Acetyl-L-glutamate => N-Acetyl-L-glutamate 5-phosphate. ATP + N-Acetyl-L-glutamate <=> ADP + N-Acetyl-L-glutamate 5-phosphate (R02649, EC 2.7.2.8). Catalysed by acetylglutamate kinase: argB (GOY14_03100).
* N-Acetyl-L-glutamate 5-semialdehyde => N-Acetylornithine. N-Acetylornithine + 2-Oxoglutarate <=> N-Acetyl-L-glutamate 5-semialdehyde + L-Glutamate (R02283, EC 2.6.1.11). Catalysed by acetylornithine/N-succinyldiaminopimelate aminotransferase: GOY14_00320.
* L-Methionine => S-Adenosyl-L-methionine. Orthophosphate + Diphosphate + S-Adenosyl-L-methionine <=> ATP + L-Methionine + H2O (R00177, EC 2.5.1.6). Catalysed by S-adenosylmethionine synthetase: GOY14_01945.
* D-Fructose 1,6-bisphosphate <=> D-Glyceraldehyde 3-phosphate. D-Fructose 1,6-bisphosphate <=> Glycerone phosphate + D-Glyceraldehyde 3-phosphate (R01068, EC 4.1.2.13). Catalysed by fructose-bisphosphate aldolase, class I: GOY14_00205.
* Phenylpyruvate => L-Phenylalanine. L-Phenylalanine + 2-Oxoglutarate <=> Phenylpyruvate + L-Glutamate (R00694, EC 2.6.1.1). Catalysed by aspartate aminotransferase: GOY14_00015.
* 3-(4-Hydroxyphenyl)pyruvate => L-Tyrosine. L-Tyrosine + 2-Oxoglutarate <=> 3-(4-Hydroxyphenyl)pyruvate + L-Glutamate (R00734, EC 2.6.1.1). Catalysed by aspartate aminotransferase: GOY14_00015.
* D-Ribose 5-phosphate => 5-Phospho-alpha-D-ribose 1-diphosphate. ATP + D-Ribose 5-phosphate <=> AMP + 5-Phospho-alpha-D-ribose 1-diphosphate (R01049, EC 2.7.6.1). Catalysed by ribose-phosphate pyrophosphokinase: prs (GOY14_03170).
* L-Aspartate <=> Oxaloacetate. L-Aspartate + 2-Oxoglutarate <=> Oxaloacetate + L-Glutamate (R00355, EC 2.6.1.1). Catalysed by aspartate aminotransferase: GOY14_00015.
* L-Glutamate => L-Glutamine. ATP + L-Glutamate + Ammonia <=> ADP + Orthophosphate + L-Glutamine (R00253, EC 6.3.1.2). Catalysed by glutamine synthetase: GOY14_01730.
* Glycine <=> L-Serine. 5,10-Methylenetetrahydrofolate + Glycine + H2O <=> Tetrahydrofolate + L-Serine (R00945, EC 2.1.2.1). Catalysed by glycine hydroxymethyltransferase: GOY14_00025.

Modules complete in this genome:
* Citrate cycle, first carbon oxidation, oxaloacetate => 2-oxoglutarate (M00010)
* PRPP biosynthesis, ribose-5P => PRPP (M00005)
